One subsystem of pfal_Ook (Chenmengpin/computational-biology), a genome-scale metabolic model of Plasmodium falciparum 3D7: 113 reactions and 35 genes.

reaction | equation | compartment | EC | gene rule | PMID
Serine Decarboxylase | H+ + L-Serine => CO2 + Ethanolamine | cytosol | - | - | -
Ethanolamine kinase | ATP + Ethanolamine => ADP + Ethanolaminephosphate + H+ | cytosol | 2.7.1.82 | EK | -
phosphoethanolamine cytidyltransferase | CTP + Ethanolaminephosphate + H+ => CDPethanolamine + Diphosphate | cytosol | 2.7.7.14 | ECT | -
ethanolamine phosphotransferase (C16:0,C16:0) | CDPethanolamine + diacylglycerol(plasmodium,C16:0,C16:0) => CMP + H+ + phosphatidylethanolamine(plasmodium,C16:0,C16:0) | cytosol | - | CEPT | -
phosphatidylethanolamine phospholipase C (C16:0, C16:0) | H2O + phosphatidylethanolamine(plasmodium,C16:0,C16:0) => diacylglycerol(plasmodium,C16:0,C16:0) + Ethanolaminephosphate + H+ | cytosol | - | PI-PLC | -
choline phosphotransferase (C16:0, C16:0) | CDPcholine + diacylglycerol(plasmodium,C16:0,C16:0) => CMP + H+ + phosphatidylcholine(plasmodium,C16:0,C16:0) | cytosol | - | CEPT | -
phosphatidylcholine phospholipase C (C16:0, C16:0) | H2O + phosphatidylcholine(plasmodium,C16:0,C16:0) => Cholinephosphate + diacylglycerol(plasmodium,C16:0,C16:0) + H+ | cytosol | - | PI-PLC | -
Diacylglycerol Kinase (C16:0, C16:0) | ATP + diacylglycerol(plasmodium,C16:0,C16:0) => ADP + H+ + phosphatidicacid(plasmodium,C16:0,C16:0) | cytosol | - | PF3D7_1471400 or DGK1 | -
phosphatidate cytidylyltransferase (C16:0, C16:0) | CTP + H+ + phosphatidicacid(plasmodium,C16:0,C16:0) => CDPdiacylglycerol(plasmodium,C16:0,C16:0) + Diphosphate | cytosol | - | CDS | -
phospholipase A2 (C16:0,C16:0) | H2O + phosphatidylcholine(plasmodium,C16:0,C16:0) => H+ + Hexadecanoate(n-C16:0) + lysophosphatidylcholine(plasmodium,C16:0) | cytosol | - | PATPL1 or PNPLA2 or PNPLA4 | -
C160 fatty acid activation | ATP + CoenzymeA + Hexadecanoate(n-C16:0) => AMP + Palmitoyl-CoA(n-C16:0CoA) + Diphosphate | cytosol | - | (ACS4) or (ACS5) or (PF3D7_1477900) or (ACS1a) or (ACS9) or (ACS8) or (ACS2) or (ACS6) or (ACS10) or (ACS12) or (ACS11) or (ACS3) or (ACS7) or (PF3D7_0605900) | -
1-acylglycerol-3-phosphate O-acyltransferase 1 (C16:0, C16:0) | lysophosphatidicacid(plasmodium,C16:0) + Palmitoyl-CoA(n-C16:0CoA) => CoenzymeA + phosphatidicacid(plasmodium,C16:0,C16:0) | cytosol | - | LPAAT | -
fatty-acid--CoA ligase (tetradecanoate) | ATP + CoenzymeA + tetradecanoate(n-C14:0) => AMP + Diphosphate + Tetradecanoyl-CoA(n-C14:0CoA) | cytosol | - | (ACS4) or (ACS5) or (PF3D7_1477900) or (ACS1a) or (ACS9) or (ACS8) or (ACS2) or (ACS6) or (ACS10) or (ACS12) or (ACS11) or (ACS3) or (ACS7) or (PF3D7_0605900) | -
C180 fatty acid activation | ATP + CoenzymeA + octadecanoate(n-C18:0) => AMP + Diphosphate + Stearoyl-CoA(n-C18:0CoA) | cytosol | - | (ACS4) or (ACS5) or (PF3D7_1477900) or (ACS1a) or (ACS9) or (ACS8) or (ACS2) or (ACS6) or (ACS10) or (ACS12) or (ACS11) or (ACS3) or (ACS7) or (PF3D7_0605900) | -
1-acylglycerol-3-phosphate O-acyltransferase 1 (C16:0, C18:0) | lysophosphatidicacid(plasmodium,C16:0) + Stearoyl-CoA(n-C18:0CoA) => CoenzymeA + phosphatidicacid(plasmodium,C16:0,C18:0) | cytosol | - | LPAAT | -
C181 fatty acid activation | ATP + CoenzymeA + octadecenoate(n-C18:1) => AMP + Octadecenoyl-CoA(n-C18:1CoA) + Diphosphate | cytosol | - | (ACS4) or (ACS5) or (PF3D7_1477900) or (ACS1a) or (ACS9) or (ACS8) or (ACS2) or (ACS6) or (ACS10) or (ACS12) or (ACS11) or (ACS3) or (ACS7) or (PF3D7_0605900) | -
1-acylglycerol-3-phosphate O-acyltransferase 1 (C16:0, C18:1) | lysophosphatidicacid(plasmodium,C16:0) + Octadecenoyl-CoA(n-C18:1CoA) => CoenzymeA + phosphatidicacid(plasmodium,C16:0,C18:1) | cytosol | - | LPAAT | -
fatty-acid--CoA ligase | ATP + CoenzymeA + linoleicacid(allcisC18:2)n-6 => AMP + linoleiccoenzymeA + Diphosphate | cytosol | - | (ACS4) or (ACS5) or (PF3D7_1477900) or (ACS1a) or (ACS9) or (ACS8) or (ACS2) or (ACS6) or (ACS10) or (ACS12) or (ACS11) or (ACS3) or (ACS7) or (PF3D7_0605900) | -
1-acylglycerol-3-phosphate O-acyltransferase 1 (C16:0, C18:2) | lysophosphatidicacid(plasmodium,C16:0) + linoleiccoenzymeA => phosphatidicacid(plasmodium,C16:0,C18:2) + CoenzymeA | cytosol | - | LPAAT | -
arachidonic acid activation | arachidonicacid + ATP + CoenzymeA => AMP + C20:4-CoA + Diphosphate | cytosol | - | (ACS4) or (ACS5) or (PF3D7_1477900) or (ACS1a) or (ACS9) or (ACS8) or (ACS2) or (ACS6) or (ACS10) or (ACS12) or (ACS11) or (ACS3) or (ACS7) or (PF3D7_0605900) | -
1-acylglycerol-3-phosphate O-acyltransferase 1 (C18:0, C20:4) | lysophosphatidicacid(plasmodium,C18:0) + C20:4-CoA => phosphatidicacid(plasmodium,C18:0,C20:4) + CoenzymeA | cytosol | - | LPAAT | -
Long-chain-fatty-acid-CoA ligase | octanoate n C80 + ATP + CoenzymeA => Octanoyl CoA n C80CoA + AMP + Diphosphate | cytosol | - | (ACS4) or (ACS5) or (PF3D7_1477900) or (ACS1a) or (ACS9) or (ACS8) or (ACS2) or (ACS6) or (ACS10) or (ACS12) or (ACS11) or (ACS3) or (ACS7) or (PF3D7_0605900) | -
Long-chain-fatty-acid-CoA ligase | Decanoate n C100 + ATP + CoenzymeA => Decanoyl CoA n C100CoA + AMP + Diphosphate | cytosol | - | (ACS4) or (ACS5) or (PF3D7_1477900) or (ACS1a) or (ACS9) or (ACS8) or (ACS2) or (ACS6) or (ACS10) or (ACS12) or (ACS11) or (ACS3) or (ACS7) or (PF3D7_0605900) | -
Long-chain-fatty-acid-CoA ligase | Dodecanoate n C120 + ATP + CoenzymeA => Dodecanoyl CoA n C120CoA + AMP + Diphosphate | cytosol | - | (ACS4) or (ACS5) or (PF3D7_1477900) or (ACS1a) or (ACS9) or (ACS8) or (ACS2) or (ACS6) or (ACS10) or (ACS12) or (ACS11) or (ACS3) or (ACS7) or (PF3D7_0605900) | -
Long-chain-fatty-acid-CoA ligase | tetradecenoate n C141 + ATP + CoenzymeA => Tetradecenoyl CoA n C141CoA + AMP + Diphosphate | cytosol | - | (ACS4) or (ACS5) or (PF3D7_1477900) or (ACS1a) or (ACS9) or (ACS8) or (ACS2) or (ACS6) or (ACS10) or (ACS12) or (ACS11) or (ACS3) or (ACS7) or (PF3D7_0605900) | -
Long-chain-fatty-acid-CoA ligase | Hexadecenoate n C161 + ATP + CoenzymeA => Hexadecenoyl CoA n C161CoA + AMP + Diphosphate | cytosol | - | (ACS4) or (ACS5) or (PF3D7_1477900) or (ACS1a) or (ACS9) or (ACS8) or (ACS2) or (ACS6) or (ACS10) or (ACS12) or (ACS11) or (ACS3) or (ACS7) or (PF3D7_0605900) | -
lignoceric acid activation | LignocericacidortetracosanoicacidC24:0 + ATP + CoenzymeA => C24:4-CoA9Z,12Z,15Z,18Z-tetracosatetraenoyl-CoA + AMP + Diphosphate | cytosol | - | (ACS4) or (ACS5) or (PF3D7_1477900) or (ACS1a) or (ACS9) or (ACS8) or (ACS2) or (ACS6) or (ACS10) or (ACS12) or (ACS11) or (ACS3) or (ACS7) or (PF3D7_0605900) | -
phosphatidate cytidylyltransferase (C18:0,C20:4) | phosphatidicacid(plasmodium,C18:0,C20:4) + CTP + H+ => CDPdiacylglycerol(plasmodium,C18:0,C20:4) + Diphosphate | cytosol | - | CDS | -
Phosphatidylserine syntase (C18:0, C20:4) | CDPdiacylglycerol(plasmodium,C18:0,C20:4) + L-Serine => CMP + H+ + phosphatidylserine(plasmodium,C18:0,C20:4) | cytosol | - | PSS | -
1-acylglycerol-3-phosphate O-acyltransferase 1 (C18:1,C20:4) | lysophosphatidicacid(plasmodium,C18:1) + C20:4-CoA => phosphatidicacid(plasmodium,C18:1,C20:4) + CoenzymeA | cytosol | - | LPAAT | -
phosphatidate cytidylyltransferase (C18:1,C20:4) | phosphatidicacid(plasmodium,C18:1,C20:4) + CTP + H+ => CDPdiacylglycerol(plasmodium,C18:1,C20:4) + Diphosphate | cytosol | - | CDS | -
Phosphatidylserine syntase (C18:1, C20:4) | CDPdiacylglycerol(plasmodium,C18:1,C20:4) + L-Serine => CMP + H+ + phosphatidylserine(plasmodium,C18:1,C20:4) | cytosol | - | PSS | -
1-acylglycerol-3-phosphate O-acyltransferase 1 (C20:4,C20:4) | lysophosphatidicacid(plasmodium,C20:4) + C20:4-CoA => phosphatidicacid(plasmodium,C20:4,C20:4) + CoenzymeA | cytosol | - | LPAAT | -
phosphatidate cytidylyltransferase (C20:4,C20:4) | phosphatidicacid(plasmodium,C20:4,C20:4) + CTP + H+ => CDPdiacylglycerol(plasmodium,C20:4,C20:4) + Diphosphate | cytosol | - | CDS | -
Phosphatidylserine syntase (C20:4, C20:4) | CDPdiacylglycerol(plasmodium,C20:4,C20:4) + L-Serine => CMP + H+ + phosphatidylserine(plasmodium,C20:4,C20:4) | cytosol | - | PSS | -
Phosphatidylserine decarboxylase (C20:4, C20:4) | H+ + phosphatidylserine(plasmodium,C20:4,C20:4) => phosphatidylethanolamine(plasmodium,C20:4,C20:4) + CO2 | cytosol | - | PSD | -
phospholipase A2 (C20:4,C20:4) | phosphatidylethanolamine(plasmodium,C20:4,C20:4) + H2O => arachidonicacid + H+ + lysophosphatidylethanolamine(plasmodium,C20:4) | cytosol | - | PATPL1 or PNPLA2 or PNPLA4 | -
1-acylglycerol-3-phosphate O-acyltransferase 1 (C16:0, C20:4) | lysophosphatidicacid(plasmodium,C16:0) + C20:4-CoA => phosphatidicacid(plasmodium,C16:0,C20:4) + CoenzymeA | cytosol | - | LPAAT | -
glycerol-3-phosphate acyltransferase (C20:4) | C20:4-CoA + Glycerol3-phosphate => lysophosphatidicacid(plasmodium,C20:4) + CoenzymeA | cytosol | - | GAT or G3PAT | -
1-acylglycerol-3-phosphate O-acyltransferase 1 (C18:1,C18:2) | lysophosphatidicacid(plasmodium,C18:1) + linoleiccoenzymeA => phosphatidicacid(plasmodium,C18:1,C18:2) + CoenzymeA | cytosol | - | LPAAT | -
1-acylglycerol-3-phosphate O-acyltransferase 1 (C18:2,C18:2) | lysophosphatidicacid(plasmodium,C18:2) + linoleiccoenzymeA => phosphatidicacid(plasmodium,C18:2,C18:2) + CoenzymeA | cytosol | - | LPAAT | -
diacylglycerol acyltransferase | diacylglycerol(plasmodium,C18:1,C18:2) + linoleiccoenzymeA => 1-(9Z-octadecenoyl)-2,3-di-(9Z,12Z-octadecadienoyl)-sn-glycerol + CoenzymeA | cytosol | - | DGAT | -
triacylglycerol acylhydrolase (18:1/18:2/18:2) | 1-(9Z-octadecenoyl)-2,3-di-(9Z,12Z-octadecadienoyl)-sn-glycerol + H2O => diacylglycerol(plasmodium,C18:1,C18:2) + H+ + linoleicacid(allcisC18:2)n-6 | cytosol | - | PNPLA3 or PF3D7_1427100 or PF3D7_1126600 | -
choline phosphotransferase (C18:1, C18:2) | CDPcholine + diacylglycerol(plasmodium,C18:1,C18:2) => CMP + H+ + phosphatidylcholine(plasmodium,C18:1,C18:2) | cytosol | - | CEPT | -
phosphatidylcholine phospholipase C (C18:1, C18:2) | H2O + phosphatidylcholine(plasmodium,C18:1,C18:2) => Cholinephosphate + diacylglycerol(plasmodium,C18:1,C18:2) + H+ | cytosol | - | PI-PLC | -
ethanolamine phosphotransferase (C18:1,C18:2) | CDPethanolamine + diacylglycerol(plasmodium,C18:1,C18:2) => CMP + H+ + phosphatidylethanolamine(plasmodium,C18:1,C18:2) | cytosol | - | CEPT | -
phosphatidylethanolamine phospholipase C (C18:1, C18:2) | H2O + phosphatidylethanolamine(plasmodium,C18:1,C18:2) => diacylglycerol(plasmodium,C18:1,C18:2) + Ethanolaminephosphate + H+ | cytosol | - | PI-PLC | -
Diacylglycerol Kinase (C18:1,C18:2) | ATP + diacylglycerol(plasmodium,C18:1,C18:2) => phosphatidicacid(plasmodium,C18:1,C18:2) + ADP + H+ | cytosol | - | PF3D7_1471400 or DGK1 | -
phospholipase A2 (C18:1,C18:2) | H2O + phosphatidylethanolamine(plasmodium,C18:1,C18:2) => H+ + linoleicacid(allcisC18:2)n-6 + lysophosphatidylethanolamine(plasmodium,C18:1) | cytosol | - | PATPL1 or PNPLA2 or PNPLA4 | -
phospholipase A2 (C18:1,C18:2) | H2O + phosphatidylcholine(plasmodium,C18:1,C18:2) => H+ + linoleicacid(allcisC18:2)n-6 + lysophosphatidylcholine(plasmodium,C18:1) | cytosol | - | PATPL1 or PNPLA2 or PNPLA4 | -
glycerol-3-phosphate acyltransferase (C18:2) | Glycerol3-phosphate + linoleiccoenzymeA => lysophosphatidicacid(plasmodium,C18:2) + CoenzymeA | cytosol | - | GAT or G3PAT | -
phosphatidate cytidylyltransferase (C16:0, C18:1) | CTP + H+ + phosphatidicacid(plasmodium,C16:0,C18:1) => CDPdiacylglycerol(plasmodium,C16:0,C18:1) + Diphosphate | cytosol | - | CDS | -
phosphatidyl-CMP: glycerophosphate phosphatidyltransferase | CDPdiacylglycerol(plasmodium,C16:0,C18:1) + Glycerol3-phosphate => CMP + H+ + phosphatidylglycerophsophate(plasmodium) | cytosol | - | PGPS | -
1-acylglycerol-3-phosphate O-acyltransferase 1 (C18:0, C18:1) | lysophosphatidicacid(plasmodium,C18:0) + Octadecenoyl-CoA(n-C18:1CoA) => CoenzymeA + phosphatidicacid(plasmodium,C18:0,C18:1) | cytosol | - | LPAAT | -
phosphatidate cytidylyltransferase (C18:0,C18:1) | CTP + H+ + phosphatidicacid(plasmodium,C18:0,C18:1) => CDPdiacylglycerol(plasmodium,C18:0,C18:1) + Diphosphate | cytosol | - | CDS | -
Phosphatidylserine syntase (C18:0, C18:1) | CDPdiacylglycerol(plasmodium,C18:0,C18:1) + L-Serine => CMP + H+ + phosphatidylserine(plasmodium,C18:0,C18:1) | cytosol | - | PSS | -
1-acylglycerol-3-phosphate O-acyltransferase 1 (C18:1,C18:1) | lysophosphatidicacid(plasmodium,C18:1) + Octadecenoyl-CoA(n-C18:1CoA) => CoenzymeA + phosphatidicacid(plasmodium,C18:1,C18:1) | cytosol | - | LPAAT | -
phosphatidate cytidylyltransferase (C18:1,C18:1) | CTP + H+ + phosphatidicacid(plasmodium,C18:1,C18:1) => CDPdiacylglycerol(plasmodium,C18:1,C18:1) + Diphosphate | cytosol | - | CDS | -
Phosphatidylserine syntase (C18:1, C18:1) | CDPdiacylglycerol(plasmodium,C18:1,C18:1) + L-Serine => CMP + H+ + phosphatidylserine(plasmodium,C18:1,C18:1) | cytosol | - | PSS | -
Phosphatidylserine decarboxylase (C18:1, C18:1) | H+ + phosphatidylserine(plasmodium,C18:1,C18:1) => CO2 + phosphatidylethanolamine(plasmodium,C18:1,C18:1) | cytosol | - | PSD | -
phosphatidylethanolamine phospholipase C (C18:1, C18:1) | H2O + phosphatidylethanolamine(plasmodium,C18:1,C18:1) => diacylglycerol(plasmodium,C18:1,C18:1) + Ethanolaminephosphate + H+ | cytosol | - | PI-PLC | -
choline phosphotransferase (C18:1, C18:1) | CDPcholine + diacylglycerol(plasmodium,C18:1,C18:1) => CMP + H+ + phosphatidylcholine(plasmodium,C18:1,C18:1) | cytosol | - | CEPT | -
phosphatidylcholine phospholipase C (C18:1, C18:1) | H2O + phosphatidylcholine(plasmodium,C18:1,C18:1) => Cholinephosphate + diacylglycerol(plasmodium,C18:1,C18:1) + H+ | cytosol | - | PI-PLC | -
ethanolamine phosphotransferase (C18:1,C18:1) | CDPethanolamine + diacylglycerol(plasmodium,C18:1,C18:1) => CMP + H+ + phosphatidylethanolamine(plasmodium,C18:1,C18:1) | cytosol | - | CEPT | -
phospholipase A2 (C18:1,C18:1) | H2O + phosphatidylethanolamine(plasmodium,C18:1,C18:1) => H+ + lysophosphatidylethanolamine(plasmodium,C18:1) + octadecenoate(n-C18:1) | cytosol | - | PATPL1 or PNPLA2 or PNPLA4 | -
Diacylglycerol Kinase (C18:1,C18:1) | ATP + diacylglycerol(plasmodium,C18:1,C18:1) => ADP + H+ + phosphatidicacid(plasmodium,C18:1,C18:1) | cytosol | - | PF3D7_1471400 or DGK1 | -
phospholipase A2 (C18:1,C18:1) | H2O + phosphatidylcholine(plasmodium,C18:1,C18:1) => H+ + lysophosphatidylcholine(plasmodium,C18:1) + octadecenoate(n-C18:1) | cytosol | - | PATPL1 or PNPLA2 or PNPLA4 | -
glycerol-3-phosphate acyltransferase (C18:1) | Glycerol3-phosphate + Octadecenoyl-CoA(n-C18:1CoA) => lysophosphatidicacid(plasmodium,C18:1) + CoenzymeA | cytosol | - | GAT or G3PAT | -
diacylglycerol acyltransferase | diacylglycerol(plasmodium,C18:0,C18:0) + Octadecenoyl-CoA(n-C18:1CoA) => 1,2-dioctadecanoyl-3-(9Z-octadecenoyl)-sn-glycerol + CoenzymeA | cytosol | - | DGAT | -
triacylglycerol acylhydrolase (18:1/18:2/18:2) | 1,2-dioctadecanoyl-3-(9Z-octadecenoyl)-sn-glycerol + H2O => diacylglycerol(plasmodium,C18:0,C18:0) + H+ + octadecenoate(n-C18:1) | cytosol | - | PNPLA3 or PF3D7_1427100 or PF3D7_1126600 | -
Diacylglycerol Kinase (C18:0, C18:0) | ATP + diacylglycerol(plasmodium,C18:0,C18:0) => ADP + H+ + phosphatidicacid(plasmodium,C18:0,C18:0) | cytosol | - | PF3D7_1471400 or DGK1 | -
phosphatidate cytidylyltransferase (C18:0,C18:0) | CTP + H+ + phosphatidicacid(plasmodium,C18:0,C18:0) => CDPdiacylglycerol(plasmodium,C18:0,C18:0) + Diphosphate | cytosol | - | CDS | -
phosphatidate cytidylyltransferase (C16:0, C18:0) | CTP + H+ + phosphatidicacid(plasmodium,C16:0,C18:0) => CDPdiacylglycerol(plasmodium,C16:0,C18:0) + Diphosphate | cytosol | - | CDS | -
1-acylglycerol-3-phosphate O-acyltransferase 1 (C18:0, C18:0) | lysophosphatidicacid(plasmodium,C18:0) + Stearoyl-CoA(n-C18:0CoA) => CoenzymeA + phosphatidicacid(plasmodium,C18:0,C18:0) | cytosol | - | LPAAT | -
diacylglycerol acyltransferase | diacylglycerol(plasmodium,C16:0,C18:0) + Stearoyl-CoA(n-C18:0CoA) => 1-hexadecanoyl-2,3-dioctadecanoyl-sn-glycerol + CoenzymeA | cytosol | - | DGAT | -
triacylglycerol acylhydrolase (16:0/18:0/18:0) | 1-hexadecanoyl-2,3-dioctadecanoyl-sn-glycerol + H2O => diacylglycerol(plasmodium,C16:0,C18:0) + H+ + octadecanoate(n-C18:0) | cytosol | - | PNPLA3 or PF3D7_1427100 or PF3D7_1126600 | -
choline phosphotransferase (C16:0, C18:0) | CDPcholine + diacylglycerol(plasmodium,C16:0,C18:0) => phosphatidylcholine(plasmodium,C16:0,C18:0) + CMP + H+ | cytosol | - | CEPT | -
Diacylglycerol Kinase (C16:0, C18:0) | ATP + diacylglycerol(plasmodium,C16:0,C18:0) => ADP + H+ + phosphatidicacid(plasmodium,C16:0,C18:0) | cytosol | - | PF3D7_1471400 or DGK1 | -
glycerol-3-phosphate acyltransferase (C18:0) | Glycerol3-phosphate + Stearoyl-CoA(n-C18:0CoA) => lysophosphatidicacid(plasmodium,C18:0) + CoenzymeA | cytosol | - | GAT or G3PAT | -
glycerol-3-phosphate acyltransferase (C16:0) | Glycerol3-phosphate + Palmitoyl-CoA(n-C16:0CoA) => lysophosphatidicacid(plasmodium,C16:0) + CoenzymeA | cytosol | - | GAT or G3PAT | -
diacylglycerol acyltransferase | diacylglycerol(plasmodium,C18:0,C18:1) + Palmitoyl-CoA(n-C16:0CoA) => Triacylglycerol(18:0/18:1(9Z)/16:0)or1-palmitoyl-2-stearoyl-3-oleoyl-glycerol + CoenzymeA | cytosol | - | DGAT | -
triacylglycerol acylhydrolase (18:0/18:1(9Z)/16:0) | Triacylglycerol(18:0/18:1(9Z)/16:0)or1-palmitoyl-2-stearoyl-3-oleoyl-glycerol + H2O => diacylglycerol(plasmodium,C18:0,C18:1) + H+ + Hexadecanoate(n-C16:0) | cytosol | - | PNPLA3 or PF3D7_1427100 or PF3D7_1126600 | -
Diacylglycerol Kinase (C18:0, C18:1) | ATP + diacylglycerol(plasmodium,C18:0,C18:1) => ADP + H+ + phosphatidicacid(plasmodium,C18:0,C18:1) | cytosol | - | PF3D7_1471400 or DGK1 | -
1,2-diacyl-sn-glycerol acylhydrolase (C18:0, C18:1) | diacylglycerol(plasmodium,C18:0,C18:1) + H2O => 1-monoacylglycerol(18:0) + H+ + octadecenoate(n-C18:1) | cytosol | - | PNPLA3 or PF3D7_1427100 or PF3D7_1126600 | -
phospholipase A2 (C16:0,C16:0) | H2O + phosphatidylethanolamine(plasmodium,C16:0,C16:0) => H+ + Hexadecanoate(n-C16:0) + lysophosphatidylethanolamine(plasmodium,C16:0) | cytosol | - | PATPL1 or PNPLA2 or PNPLA4 | -
ethanolamine phosphotransferase (C16:0,C18:1) | CDPethanolamine + diacylglycerol(plasmodium,C16:0,C18:1) => CMP + H+ + phosphatidylethanolamine(plasmodium,C16:0,C18:1) | cytosol | - | CEPT | -
phosphatidylethanolamine phospholipase C (C16:0, C18:1) | H2O + phosphatidylethanolamine(plasmodium,C16:0,C18:1) => diacylglycerol(plasmodium,C16:0,C18:1) + Ethanolaminephosphate + H+ | cytosol | - | PI-PLC | -
choline phosphotransferase (C16:0, C18:1) | CDPcholine + diacylglycerol(plasmodium,C16:0,C18:1) => CMP + H+ + phosphatidylcholine(plasmodium,C16:0,C18:1) | cytosol | - | CEPT | -
phosphatidylcholine phospholipase C (C16:0, C18:1) | H2O + phosphatidylcholine(plasmodium,C16:0,C18:1) => Cholinephosphate + diacylglycerol(plasmodium,C16:0,C18:1) + H+ | cytosol | - | PI-PLC | -
Diacylglycerol Kinase (C16:0, C18:1) | ATP + diacylglycerol(plasmodium,C16:0,C18:1) => ADP + H+ + phosphatidicacid(plasmodium,C16:0,C18:1) | cytosol | - | PF3D7_1471400 or DGK1 | -
1,2-diacyl-sn-glycerol acylhydrolase (C16:0, C18:1) | diacylglycerol(plasmodium,C16:0,C18:1) + H2O => 1-monoacylglycerol(16:0) + H+ + octadecenoate(n-C18:1) | cytosol | - | PNPLA3 or PF3D7_1427100 or PF3D7_1126600 | -
phospholipase A2 (C16:0,C18:1) | H2O + phosphatidylcholine(plasmodium,C16:0,C18:1) => H+ + lysophosphatidylcholine(plasmodium,C16:0) + octadecenoate(n-C18:1) | cytosol | - | PATPL1 or PNPLA2 or PNPLA4 | -
phospholipase A2 (C16:0,C18:1) | H2O + phosphatidylethanolamine(plasmodium,C16:0,C18:1) => H+ + lysophosphatidylethanolamine(plasmodium,C16:0) + octadecenoate(n-C18:1) | cytosol | - | PATPL1 or PNPLA2 or PNPLA4 | -
ethanolamine phosphotransferase (C16:0,C18:2) | CDPethanolamine + diacylglycerol(plasmodium,C16:0,C18:2) => CMP + H+ + phosphatidylethanolamine(plasmodium,C16:0,C18:2) | cytosol | - | CEPT | -
phosphatidylethanolamine phospholipase C (C16:0, C18:2) | H2O + phosphatidylethanolamine(plasmodium,C16:0,C18:2) => diacylglycerol(plasmodium,C16:0,C18:2) + Ethanolaminephosphate + H+ | cytosol | - | PI-PLC | -
choline phosphotransferase (C16:0, C18:2) | CDPcholine + diacylglycerol(plasmodium,C16:0,C18:2) => CMP + H+ + phosphatidylcholine(plasmodium,C16:0,C18:2) | cytosol | - | CEPT | -
phosphatidylcholine phospholipase C (C16:0, C18:2) | H2O + phosphatidylcholine(plasmodium,C16:0,C18:2) => Cholinephosphate + diacylglycerol(plasmodium,C16:0,C18:2) + H+ | cytosol | - | PI-PLC | -
Diacylglycerol Kinase (C16:0, C18:2) | ATP + diacylglycerol(plasmodium,C16:0,C18:2) => phosphatidicacid(plasmodium,C16:0,C18:2) + ADP + H+ | cytosol | - | PF3D7_1471400 or DGK1 | -
phospholipase A2 (C16:0,C18:2) | H2O + phosphatidylcholine(plasmodium,C16:0,C18:2) => H+ + linoleicacid(allcisC18:2)n-6 + lysophosphatidylcholine(plasmodium,C16:0) | cytosol | - | PATPL1 or PNPLA2 or PNPLA4 | -
phospholipase A2 (C16:0,C18:2) | H2O + phosphatidylethanolamine(plasmodium,C16:0,C18:2) => H+ + linoleicacid(allcisC18:2)n-6 + lysophosphatidylethanolamine(plasmodium,C16:0) | cytosol | - | PATPL1 or PNPLA2 or PNPLA4 | -
ethanolamine phosphotransferase (C18:2,C18:2) | CDPethanolamine + diacylglycerol(plasmodium,C18:2,C18:2) => CMP + H+ + phosphatidylethanolamine(plasmodium,C18:2,C18:2) | cytosol | - | CEPT | -
phosphatidylethanolamine phospholipase C (C18:2, C18:2) | H2O + phosphatidylethanolamine(plasmodium,C18:2,C18:2) => diacylglycerol(plasmodium,C18:2,C18:2) + Ethanolaminephosphate + H+ | cytosol | - | PI-PLC | -
choline phosphotransferase (C18:2, C18:2) | CDPcholine + diacylglycerol(plasmodium,C18:2,C18:2) => CMP + H+ + phosphatidylcholine(plasmodium,C18:2,C18:2) | cytosol | - | CEPT | -
phosphatidylcholine phospholipase C (C18:2, C18:2) | H2O + phosphatidylcholine(plasmodium,C18:2,C18:2) => Cholinephosphate + diacylglycerol(plasmodium,C18:2,C18:2) + H+ | cytosol | - | PI-PLC | -
Diacylglycerol Kinase (C18:2,C18:2) | ATP + diacylglycerol(plasmodium,C18:2,C18:2) => phosphatidicacid(plasmodium,C18:2,C18:2) + ADP + H+ | cytosol | - | PF3D7_1471400 or DGK1 | -
phospholipase A2 (C18:2,C18:2) | H2O + phosphatidylcholine(plasmodium,C18:2,C18:2) => H+ + linoleicacid(allcisC18:2)n-6 + lysophosphatidylcholine(plasmodium,C18:2) | cytosol | - | PATPL1 or PNPLA2 or PNPLA4 | -
phospholipase A2 (C18:2,C18:2) | H2O + phosphatidylethanolamine(plasmodium,C18:2,C18:2) => H+ + linoleicacid(allcisC18:2)n-6 + lysophosphatidylethanolamine(plasmodium,C18:2) | cytosol | - | PATPL1 or PNPLA2 or PNPLA4 | -
phospholipase A2 (C16:0,C20:4) | phosphatidylcholine(plasmodium,C16:0,C20:4) + H2O => arachidonicacid + H+ + lysophosphatidylcholine(plasmodium,C16:0) | cytosol | - | PATPL1 or PNPLA2 or PNPLA4 | -
phospholipase A2 (C16:0,C20:4) | phosphatidylcholine(plasmodium,C16:0,C20:4) + H2O => H+ + Hexadecanoate(n-C16:0) + lysophosphatidylcholine(plasmodium,C20:4) | cytosol | - | PATPL1 or PNPLA2 or PNPLA4 | -
Cardiolipin Synthase, mitochondria | 2 phosphatidylglycerol(plasmodium) => cardiolipin(plasmodium) + Glycerol | mitochondria | - | CLS | -
Diacylglycerol Kinase (C16:0, C20:4) | ATP + diacylglycerol(plasmodium,C16:0,C20:4) => phosphatidicacid(plasmodium,C16:0,C20:4) + ADP + H+ | cytosol | - | PF3D7_1471400 or DGK1 | -
Diacylglycerol Kinase (C20:4, C20:4) | ATP + diacylglycerol(plasmodium,C20:4,C20:4) => phosphatidicacid(plasmodium,C20:4,C20:4) + ADP + H+ | cytosol | - | PF3D7_1471400 or DGK1 | -
1,2-diacyl-sn-glycerol acylhydrolase (18:1,18:1) | diacylglycerol(plasmodium,C18:0,C18:2) + H2O => 1-monoacylglycerol(18:1) + H+ + octadecenoate(n-C18:1) | cytosol | - | PNPLA3 or PF3D7_1427100 or PF3D7_1126600 | -

Genes: LPAAT, CDS, CEPT, DGAT, EK, ACS4, ACS5, PF3D7_1477900, ACS1a, ACS9, ACS8, ACS2, ACS6, ACS10, ACS12, ACS11, ACS3, ACS7, PF3D7_0605900, GAT, G3PAT, PI-PLC, ECT, PATPL1, PNPLA2, PNPLA4, PSD, PSS, PGPS, CLS, PNPLA3, PF3D7_1427100, PF3D7_1126600, PF3D7_1471400, DGK1

Subsystem: Phosphatidylethanolamine and phosphatidylserine metabolism